blankName (saracardoso/Metabolic_Models): Purine metabolism
Organism: Homo sapiens
104 reactions and 138 genes.

1. MAR03998, EC 3.6.1.5, 3.6.1.6
   ADP + H2O -> AMP + H+ + Pi  (cytosol)
   Genes: ENTPD2 or ENTPD1 or ENTPD3 or CANT1 or ENTPD5 or ENTPD8 or ENTPD4 or ENTPD6
   Evidence: PMID 11278936 Closed in the default model.

2. MAR04000, EC 4.6.1.1, 4.6.1.2
   ATP -> cAMP + PPi  (cytosol)
   Genes: (GUCY1B1 and GUCY1A1) or GUCY2C or ADCY2 or GUCY2F or ADCY7 or ADCY4 or GUCY2D or ADCY3 or ADCY10 or GUCY1A2 or ADCY8 or NPR2 or ADCY9 or ADCY1 or NPR1 or ADCY5 or ADCY6
   Evidence: PMID 10966920, 15659711

3. MAR04014, EC 3.1.4.17
   cAMP + H2O -> AMP + H+  (cytosol)
   Genes: PDE4A or PDE8A or PDE6C or PDE4C or PDE10A or PDE8B or PDE4D or PDE1A or PDE1B or PDE11A or PDE6A or PDE6B or IL18BP or PDE5A or PDE6H or PDE3B or PDE1C or PDE6D or PDE9A or PDE7B or PDE3A or PDE4B or PDE6G or PDE2A or PDE7A
   Evidence: PMID 10441464, 11368177, 14604994, 17324123, 3007144 Closed in the default model.

4. MAR04002, EC 2.7.4.3
   2 ADP -> AMP + ATP  (cytosol)
   Genes: AK2 or AK6 or AK1 or AK7 or AK3 or AK5 or AK9 or AK4 or AK8 or TAF9
   Evidence: PMID 16798851, 1969292, 211388, 6182143, 6244157 Closed in the default model.

5. MAR04004, EC 2.7.4.3
   2 ADP -> AMP + ATP  (mitochondria)
   Genes: AK2 or AK6 or AK1 or AK7 or AK3 or AK5 or AK9 or AK4 or AK8 or TAF9
   Evidence: PMID 16798851, 1969292, 211388, 6182143, 6244157 Closed in the default model.

6. MAR04010, EC 3.1.3.5
   AMP + H2O -> adenosine + Pi  (cytosol)
   Genes: ACP3 or NT5C2 or NT5C1A or NT5C3A or NT5C or NT5E or NT5C3B or RBAK or NT5C1B or NT5M or NT5C1B-RDH14
   Evidence: PMID 1550832 Closed in the default model.

7. MAR04012, EC 2.7.1.20, 2.7.1.74
   adenosine + ATP -> ADP + AMP + H+  (cytosol)
   Genes: ADK or DCK
   Evidence: PMID 132087, 3030413, 6315069

8. MAR04481, EC 3.5.4.4
   adenosine + H2O -> inosine + NH3  (cytosol)
   Genes: ADA2 or ADA
   Evidence: PMID 15016824

9. MAR04574, EC 2.4.2.1
   inosine + Pi <-> hypoxanthine + ribose-1-phosphate  (cytosol)
   Genes: PNP
   Evidence: PMID 2301, 37803

10. MAR04418, EC 2.4.2.8
   IMP + PPi <-> hypoxanthine + PRPP  (cytosol)
   Genes: HPRT1
   Evidence: PMID 16861950

11. MAR04519, EC 1.17.1.4
   H2O + hypoxanthine + NAD+ -> H+ + NADH + xanthine  (cytosol)
   Genes: XDH
   Evidence: PMID 2713424, 8248161 Closed in the default model.

12. MAR04646, EC 1.17.1.4
   H2O + NAD+ + xanthine -> H+ + NADH + urate  (cytosol)
   Genes: XDH
   Evidence: PMID 11246119, 12632927

13. MAR06602, EC 1.11.1.7
   H2O2 + urate -> alloxan + 2 H+ + urea  (cytosol)
   Genes: PRDX6 or EPX or PXDN or PXDNL or LPO
   Evidence: PMID 10600166 Closed in the default model.

14. MAR06611, EC 1.7.3.3
   H2O + O2 + urate <-> 5-hydroxyisourate + H2O2  (cytosol)

15. MAR06610
   5-hydroxyisourate + H2O -> allantoin + CO2  (cytosol)
   Evidence: PMID 8248161, 11342423

16. RE2591C (MAR03167), EC 2.5.1.18
   urate -> H+ + urate radical  (cytosol)
   Evidence: PMID 8325534 Closed in the default model.

17. MAR06605
   H2O + urate radical -> hydroxide + urate  (cytosol)
   Evidence: PMID 8325534 Closed in the default model.

18. MAR06606
   ascorbate + urate radical -> monodehydroascorbate + urate  (cytosol)
   Evidence: PMID 8325534 Closed in the default model.

19. MAR06607
   H2O + urate radical -> hydroxyl radical + urate  (cytosol) Closed in the default model.

20. MAR04649, EC 1.17.3.2
   H2O + O2 + xanthine -> H2O2 + urate  (cytosol)
   Genes: XDH
   Evidence: PMID 16087479, 1643670, 16756494, 18600557, 8343533 Closed in the default model.

21. MAR04663, EC 2.4.2.1
   Pi + xanthosine <-> ribose-1-phosphate + xanthine  (cytosol)
   Genes: PNP
   Evidence: PMID 2301, 37803

22. MAR04651, EC 2.4.2.15, 2.4.2.1
   guanosine + Pi <-> guanine + ribose-1-phosphate  (cytosol)
   Genes: PNP
   Evidence: PMID 2301, 37803

23. MAR04452, EC 2.4.2.8
   GMP + PPi <-> guanine + PRPP  (cytosol)
   Genes: HPRT1
   Evidence: PMID 15178494, 17081813, 7402756

24. MAR04518, EC 3.5.4.3
   guanine + H2O -> NH3 + xanthine  (cytosol)
   Genes: GDA
   Evidence: PMID 10348987, 14342518, 16742482, 4821397, 4822729, 950009

25. MAR04664, EC 2.4.2.22
   PRPP + xanthine -> PPi + xanthosine-5-phosphate  (cytosol)
   Genes: HPRT1

26. MAR04046, EC 6.3.5.2
   ATP + glutamine + H2O + xanthosine-5-phosphate -> AMP + glutamate + GMP + 2 H+ + PPi  (cytosol)
   Genes: GMPS
   Evidence: PMID 3436958, 6260205, 8089153

27. MAR04020, EC 2.7.4.8
   ADP + GDP <-> ATP + GMP  (cytosol)
   Genes: GUK1
   Evidence: PMID 8663313

28. MAR04419, EC 1.7.1.7
   GMP + H+ + NADPH -> IMP + NADP+ + NH3  (cytosol)
   Genes: GMPR2 or GMPR
   Evidence: PMID 12009299, 12669231

29. MAR04038, EC 3.5.4.10
   FAICAR <-> H2O + IMP  (cytosol)
   Genes: ATIC
   Evidence: PMID 8567683, 9332377

30. MAR04040, EC 1.1.1.205
   H2O + IMP + NAD+ -> H+ + NADH + xanthosine-5-phosphate  (cytosol)
   Genes: IMPDH1 or IMPDH2
   Evidence: PMID 4371273

31. MAR04453, EC 6.3.4.1
   ATP + NH3 + xanthosine-5-phosphate -> AMP + GMP + H+ + PPi  (cytosol)
   Genes: GMPS
   Evidence: PMID 6260205, 6698284, 7559506, 7706277, 8089153

32. MAR04449, EC 3.1.3.5
   GMP + H2O -> guanosine + Pi  (cytosol)
   Genes: ACP3 or NT5C2 or NT5C1A or NT5C3A or NT5C or NT5E or NT5C3B or RBAK or NT5C1B or NT5M or NT5C1B-RDH14
   Evidence: PMID 10899995 Closed in the default model.

33. MAR04705, EC 3.1.3.5
   H2O + xanthosine-5-phosphate -> Pi + xanthosine  (cytosol)
   Genes: ACP3 or NT5C2 or NT5C1A or NT5C3A or NT5C or NT5E or NT5C3B or RBAK or NT5C1B or NT5M or NT5C1B-RDH14
   Evidence: PMID 11690631, 17405878, 6284244, 7999131 Closed in the default model.

34. MAR04042, EC 6.3.4.4
   aspartate + GTP + IMP -> adenylosuccinate + GDP + 2 H+ + Pi  (cytosol)
   Genes: ADSS2 or ADSS1
   Evidence: PMID 1592113

35. MAR04412, EC 4.3.2.2
   AMP + fumarate <-> adenylosuccinate  (cytosol)
   Genes: TNRC6B or ADSL
   Evidence: PMID 1872474

36. MAR04417, EC 3.1.3.5
   H2O + IMP -> inosine + Pi  (cytosol)
   Genes: ACP3 or NT5C2 or NT5C1A or NT5C3A or NT5C or NT5E or NT5C3B or RBAK or NT5C1B or NT5M or NT5C1B-RDH14
   Evidence: PMID 11690631, 7999131 Closed in the default model.

37. Insosine Kinase (MAR08975)
   ATP + inosine -> ADP + H+ + IMP  (cytosol) Closed in the default model.

38. MAR04603, EC 2.4.2.1, 2.4.2.4
   2-deoxy-D-ribose-1-phosphate + guanine <-> deoxyguanosine + Pi  (cytosol)
   Genes: TYMP or PNP
   Evidence: PMID 2301, 37803

39. MAR04600, EC 2.7.1.113
   ATP + deoxyguanosine -> ADP + dGMP + H+  (cytosol)
   Genes: DGUOK
   Evidence: PMID 15748706

40. MAR04602, EC 3.1.3.5
   dGMP + H2O -> deoxyguanosine + Pi  (cytosol)
   Genes: ACP3 or NT5C2 or NT5C1A or NT5C3A or NT5C or NT5E or NT5C3B or RBAK or NT5C1B or NT5M or NT5C1B-RDH14
   Evidence: PMID 11690631, 17405878, 6284244, 7999131 Closed in the default model.

41. MAR05353, EC 2.7.4.8
   ADP + dGDP <-> ATP + dGMP  (cytosol)
   Genes: GUK1
   Evidence: PMID 164875, 211390, 3024975, 4307347, 5552394

42. MAR04085, EC 2.4.2.7
   AMP + PPi <-> adenine + PRPP  (cytosol)
   Genes: APRT
   Evidence: PMID 6778226, 692402

43. MAR04695, EC 2.4.2.1, 2.4.2.4
   2-deoxy-D-ribose-1-phosphate + adenine <-> deoxyadenosine + Pi  (cytosol)
   Genes: TYMP or PNP
   Evidence: PMID 2301, 37803

44. MAR04694, EC 3.5.4.4
   deoxyadenosine + H2O -> deoxyinosine + NH3  (cytosol)
   Genes: ADA2 or ADA
   Evidence: PMID 12381379, 4625871, 9388

45. MAR04709, EC 2.4.2.1, 2.4.2.4
   2-deoxy-D-ribose-1-phosphate + hypoxanthine <-> deoxyinosine + Pi  (cytosol)
   Genes: TYMP or PNP
   Evidence: PMID 2301, 37803

46. MAR09797
   adenine + H2O -> hypoxanthine + NH3  (cytosol) Closed in the default model.

47. MAR04520, EC 1.17.3.2
   H2O + hypoxanthine + O2 -> H2O2 + xanthine  (cytosol)
   Genes: XDH
   Evidence: PMID 11993848, 1643670, 3010873, 8343533 Closed in the default model.

48. MAR04406, EC 2.4.2.14
   glutamine + H2O + PRPP -> 5-phosphoribosylamine + glutamate + PPi  (cytosol)
   Genes: PPAT
   Evidence: PMID 447621, 8380692

49. MAR04799, EC 6.3.4.13
   5-phosphoribosylamine + ATP + glycine -> ADP + GAR + H+ + Pi  (cytosol)
   Genes: GART
   Evidence: PMID 8299947

50. Adenosine Kinase (MAR07754)
   adenosine + GTP -> AMP + GDP + H+  (cytosol)
   Evidence: PMID 16816105, 17403938 Closed in the default model.

51. Adenosine Kinase (MAR07803)
   adenosine + dGTP -> AMP + dGDP + H+  (cytosol)
   Evidence: PMID 16816105, 17403938 Closed in the default model.

52. MAR04573, EC 2.7.1.40
   dGDP + H+ + PEP -> dGTP + pyruvate  (cytosol)
   Genes: PKM or PKLR
   Evidence: PMID 1009117, 7154942 Closed in the default model.

53. MAR04570, EC 2.7.4.6
   ADP + dGTP -> ATP + dGDP  (cytosol)
   Genes: NME1-NME2 or NME3 or NME4 or NME5 or NME7 or NME6 or NME1 or NME2
   Evidence: PMID 11768308, 2546816, 2832402 Closed in the default model.

54. MAR04081, EC 3.1.3.5
   AMP + H2O -> adenosine + Pi  (extracellular)
   Genes: ACP3 or NT5C2 or NT5C1A or NT5C3A or NT5C or NT5E or NT5C3B or RBAK or NT5C1B or NT5M or NT5C1B-RDH14
   Evidence: PMID 1550832 Closed in the default model.

55. MAR04482, EC 3.5.4.4
   adenosine + H2O -> inosine + NH3  (extracellular)
   Genes: ADA2 or ADA
   Evidence: PMID 15016824

56. MAR04082, EC 3.1.3.5
   AMP + H2O -> adenosine + Pi  (mitochondria)
   Genes: ACP3 or NT5C2 or NT5C1A or NT5C3A or NT5C or NT5E or NT5C3B or RBAK or NT5C1B or NT5M or NT5C1B-RDH14
   Evidence: PMID 1550832 Closed in the default model.

57. MAR04022, EC 4.6.1.1, 4.6.1.2
   GTP -> cGMP + PPi  (cytosol)
   Genes: (GUCY1B1 and GUCY1A1) or GUCY2C or ADCY2 or GUCY2F or ADCY7 or ADCY4 or GUCY2D or ADCY3 or ADCY10 or GUCY1A2 or ADCY8 or NPR2 or ADCY9 or ADCY1 or NPR1 or ADCY5 or ADCY6
   Evidence: PMID 11952099

58. MAR04048, EC 3.1.4.17, 3.1.4.35
   cGMP + H2O -> GMP + H+  (cytosol)
   Genes: PDE4A or PDE8A or PDE6C or PDE4C or PDE10A or PDE8B or PDE4D or PDE1A or PDE1B or PDE11A or PDE6A or PDE6B or IL18BP or PDE5A or PDE6H or PDE3B or PDE1C or PDE6D or PDE9A or PDE7B or PDE3A or PDE4B or PDE6G or PDE2A or PDE7A
   Evidence: PMID 14604994 Closed in the default model.

59. MAR04080, EC 3.5.4.17, 3.5.4.6
   AMP + H2O -> IMP + NH3  (cytosol)
   Genes: AMPD2 or AMPD1 or AMPD3
   Evidence: PMID 12482028, 7034783

60. MAR04086, EC 2.4.2.7
   AMP + PPi <-> adenine + PRPP  (extracellular)
   Genes: APRT
   Evidence: PMID 6778226, 692402

61. MAR04134, EC 3.6.1.5, 3.6.1.6, 3.6.1.42
   GDP + H2O -> GMP + H+ + Pi  (extracellular)
   Genes: ENTPD2 or ENTPD1 or ENTPD3 or CANT1 or ENTPD5 or ENTPD8 or ENTPD4 or ENTPD6
   Evidence: PMID 8529670

62. MAR04450, EC 3.1.3.5
   GMP + H2O -> guanosine + Pi  (extracellular)
   Genes: ACP3 or NT5C2 or NT5C1A or NT5C3A or NT5C or NT5E or NT5C3B or RBAK or NT5C1B or NT5M or NT5C1B-RDH14
   Evidence: PMID 10899995

63. MAR04135, EC 2.7.4.8
   ADP + GDP <-> ATP + GMP  (mitochondria)
   Genes: GUK1
   Evidence: PMID 8663313

64. MAR04451, EC 2.7.1.73
   ADP + GMP + H+ -> ATP + guanosine  (mitochondria)

65. MAR04168, EC 3.6.1.19, 3.6.1.8
   GTP + H2O -> GMP + H+ + PPi  (cytosol)
   Genes: ITPA
   Evidence: PMID 11278832, 4310599

66. MAR04171, EC 2.7.1.40
   GDP + H+ + PEP -> GTP + pyruvate  (cytosol)
   Genes: PKM or PKLR
   Evidence: PMID 1009117, 7154942 Closed in the default model.

67. MAR04290, EC 3.6.1.5
   H2O + ITP -> H+ + IDP + Pi  (extracellular)
   Genes: ENTPD1 or ENTPD3 or ENTPD8
   Evidence: PMID 15652174, 16752921, 17095758 Closed in the default model.

68. MAR04486, EC 2.7.1.1
   glucose + ITP -> glucose-6-phosphate + H+ + IDP  (cytosol)
   Genes: HKDC1 or HK1 or HK2 or HK3
   Evidence: PMID 16906315, 7061426, 7150652, 8717435 Closed in the default model.

69. MAR04488, EC 2.7.1.1
   fructose + ITP -> fructose-6-phosphate + H+ + IDP  (cytosol)
   Genes: HKDC1 or HK1 or HK2 or HK3
   Evidence: PMID 16906315, 7061426, 7150652, 8717435 Closed in the default model.

70. MAR04492, EC 2.7.1.1
   ITP + mannose -> H+ + IDP + mannose-6-phosphate  (cytosol)
   Genes: HKDC1 or HK1 or HK2 or HK3
   Evidence: PMID 16906315, 7061426, 7150652, 8717435 Closed in the default model.

71. MAR04495, EC 2.7.1.1
   glucosamine + ITP -> glucosamine-6-phosphate + H+ + IDP  (cytosol)
   Genes: HKDC1 or HK1 or HK2 or HK3
   Evidence: PMID 16906315, 7061426, 7150652, 8717435 Closed in the default model.

72. MAR04611, EC 1.17.4.1
   ATP + thioredoxin -> dATP + H2O + oxidized thioredoxin  (cytosol)
   Genes: (RRM2B and TXN2 and RRM1 and RRM2) or (RRM2B and TXN and RRM1 and RRM2)
   Evidence: PMID 6121703, 8074691

73. MAR04487, EC 2.7.1.1
   dATP + glucose -> dADP + glucose-6-phosphate + H+  (cytosol)
   Genes: HKDC1 or HK1 or HK2 or HK3
   Evidence: PMID 16906315, 7061426, 7150652, 8717435 Closed in the default model.

74. MAR04421, EC 2.7.1.40
   dADP + H+ + PEP -> dATP + pyruvate  (cytosol)
   Genes: PKM or PKLR
   Evidence: PMID 1009117, 7154942 Closed in the default model.

75. MAR04489, EC 2.7.1.1
   dATP + fructose -> dADP + fructose-6-phosphate + H+  (cytosol)
   Genes: HKDC1 or HK1 or HK2 or HK3
   Evidence: PMID 16906315, 7061426, 7150652, 8717435 Closed in the default model.

76. MAR04480, EC 2.7.4.11, 2.7.4.3
   ADP + dADP -> ATP + dAMP  (cytosol)
   Genes: AK2 or ACADVL or AK6 or ACOX3 or AK1 or ACADM or AK7 or AK3 or ACAD8 or AK5 or AK9 or AK4 or AK8 or ACAD9
   Evidence: PMID 11768308 Closed in the default model.

77. MAR04632, EC 3.1.3.5
   dAMP + H2O -> deoxyadenosine + Pi  (cytosol)
   Genes: ACP3 or NT5C2 or NT5C1A or NT5C3A or NT5C or NT5E or NT5C3B or RBAK or NT5C1B or NT5M or NT5C1B-RDH14
   Evidence: PMID 11690631, 17405878, 6284244, 7999131

78. MAR04493, EC 2.7.1.1
   dATP + mannose -> dADP + H+ + mannose-6-phosphate  (cytosol)
   Genes: HKDC1 or HK1 or HK2 or HK3
   Evidence: PMID 16906315, 7061426, 7150652, 8717435 Closed in the default model.

79. MAR04496, EC 2.7.1.1
   dATP + glucosamine -> dADP + glucosamine-6-phosphate + H+  (cytosol)
   Genes: HKDC1 or HK1 or HK2 or HK3
   Evidence: PMID 16906315, 7061426, 7150652, 8717435 Closed in the default model.

80. MAR04044, EC 2.7.4.6
   ADP + dATP -> ATP + dADP  (cytosol)
   Genes: NME1-NME2 or NME3 or NME4 or NME5 or NME7 or NME6 or NME1 or NME2
   Evidence: PMID 11768308 Closed in the default model.

81. MAR04612, EC 1.17.4.1
   ADP + thioredoxin -> dADP + H2O + oxidized thioredoxin  (cytosol)
   Genes: (RRM2B and TXN2 and RRM1 and RRM2) or (RRM2B and TXN and RRM1 and RRM2)
   Evidence: PMID 6121703, 8074691

82. MAR04614, EC 1.17.4.1
   GTP + thioredoxin -> dGTP + H2O + oxidized thioredoxin  (cytosol)
   Genes: (RRM2B and TXN2 and RRM1 and RRM2) or (RRM2B and TXN and RRM1 and RRM2)
   Evidence: PMID 6121703, 8074691

83. MAR04615, EC 1.17.4.1
   GDP + thioredoxin -> dGDP + H2O + oxidized thioredoxin  (cytosol)
   Genes: (RRM2B and TXN2 and RRM1 and RRM2) or (RRM2B and TXN and RRM1 and RRM2)
   Evidence: PMID 6121703, 8074691

84. MAR04617, EC 1.17.4.1
   CTP + thioredoxin -> dCTP + H2O + oxidized thioredoxin  (cytosol)
   Genes: (RRM2B and TXN2 and RRM1 and RRM2) or (RRM2B and TXN and RRM1 and RRM2)
   Evidence: PMID 6121703, 8074691

85. MAR04618, EC 1.17.4.1
   thioredoxin + UTP -> dUTP + H2O + oxidized thioredoxin  (cytosol)
   Genes: (RRM2B and TXN2 and RRM1 and RRM2) or (RRM2B and TXN and RRM1 and RRM2)
   Evidence: PMID 6121703, 8074691

86. MAR04619, EC 1.17.4.1
   CDP + thioredoxin -> dCDP + H2O + oxidized thioredoxin  (cytosol)
   Genes: (RRM2B and TXN2 and RRM1 and RRM2) or (RRM2B and TXN and RRM1 and RRM2)
   Evidence: PMID 6121703, 8074691

87. MAR04621, EC 1.17.4.1
   thioredoxin + UDP -> dUDP + H2O + oxidized thioredoxin  (cytosol)
   Genes: (RRM2B and TXN2 and RRM1 and RRM2) or (RRM2B and TXN and RRM1 and RRM2)
   Evidence: PMID 6121703, 8074691

88. MAR04804, EC 4.1.1.21
   5-phosphoribosyl-4-carboxy-5-aminoimidazole + H+ <-> AIR + CO2  (cytosol)
   Genes: PAICS
   Evidence: PMID 4772278

89. MAR04808, EC 6.3.5.3
   ATP + glutamine + H2O + N-formyl-GAR -> 5-phosphoribosylformylglycinamidine + ADP + glutamate + H+ + Pi  (cytosol)
   Genes: PFAS
   Evidence: PMID 6722784

90. MAR04802, EC 6.3.3.1
   5-phosphoribosylformylglycinamidine + ATP -> ADP + AIR + 2 H+ + Pi  (cytosol)
   Genes: GART
   Evidence: PMID 4084560

91. MAR04810, EC 6.3.2.6
   5-phosphoribosyl-4-carboxy-5-aminoimidazole + aspartate + ATP -> ADP + H+ + Pi + SAICAR  (cytosol)
   Genes: PAICS
   Evidence: PMID 17224163

92. MAR04812, EC 4.3.2.2
   AICAR + fumarate <-> SAICAR  (cytosol)
   Genes: TNRC6B or ADSL
   Evidence: PMID 1872474

93. MAR04814, EC 2.1.2.3
   10-formyl-THF + AICAR <-> FAICAR + THF  (cytosol)
   Genes: ATIC
   Evidence: PMID 11381136

94. MAR05301, EC 2.7.1.48
   GTP + uridine -> GDP + H+ + UMP  (cytosol)
   Genes: UCK1 or UCK2 or UCKL1

95. MAR06603, EC 1.11.1.7
   H2O2 + urate -> alloxan + 2 H+ + urea  (extracellular)
   Genes: PRDX6 or EPX or PXDN or PXDNL or LPO
   Evidence: PMID 10600166 Closed in the default model.

96. MAR07144, EC 3.6.1.13, 3.6.1.53
   ADP-ribose + H2O -> AMP + 2 H+ + ribose-5-phosphate  (cytosol)
   Genes: TRPM2 or NUDT5 or ADPRM or NUDT9

97. MAR08755, EC 1.17.3.2
   H2O + hypoxanthine + O2 -> H2O2 + xanthine  (peroxisome)
   Genes: XDH Closed in the default model.

98. MAR04648, EC 1.17.1.4
   H2O + NAD+ + xanthine -> H+ + NADH + urate  (peroxisome)
   Genes: XDH
   Evidence: PMID 11246119, 12632927 Closed in the default model.

99. MAR04650, EC 1.17.3.2
   H2O + O2 + xanthine -> H2O2 + urate  (peroxisome)
   Genes: XDH
   Evidence: PMID 16087479, 1643670, 16756494, 18600557, 8343533 Closed in the default model.

100. MAR04016, EC 2.7.4.6
   ADP + GTP -> ATP + GDP  (cytosol)
   Genes: NME1-NME2 or NME3 or NME4 or NME5 or NME7 or NME6 or NME1 or NME2
   Evidence: PMID 11768308 Closed in the default model.

101. MAR04018, EC 2.7.4.6
   ADP + GTP -> ATP + GDP  (mitochondria)
   Genes: NME1-NME2 or NME3 or NME4 or NME5 or NME7 or NME6 or NME1 or NME2
   Evidence: PMID 11768308 Closed in the default model.

102. MAR04291, EC 2.7.4.6
   ADP + ITP -> ATP + IDP  (cytosol)
   Genes: NME1-NME2 or NME3 or NME4 or NME5 or NME7 or NME6 or NME1 or NME2
   Evidence: PMID 11768308 Closed in the default model.

103. MAR04420, EC 2.7.4.6
   ADP + dATP -> ATP + dADP  (mitochondria)
   Genes: NME1-NME2 or NME3 or NME4 or NME5 or NME7 or NME6 or NME1 or NME2
   Evidence: PMID 11768308 Closed in the default model.

104. MAR04572, EC 2.7.4.6
   ADP + dGTP -> ATP + dGDP  (mitochondria)
   Genes: NME1-NME2 or NME3 or NME4 or NME5 or NME7 or NME6 or NME1 or NME2
   Evidence: PMID 11768308, 2546816, 2832402